# Degradation of flavonoids - Sphingobacterium sp. ML3W
KEGG pathway sht00946
Organism: Sphingobacterium sp. ML3W (Prokaryotes > Bacteria > Bacteroidota > Sphingobacterium)
Derived from the reference map by orthology, which does not show that the pathway is active here.
Class: Metabolism > Biosynthesis of other secondary metabolites

Flavonoids are polyphenolic compounds with the C6-C3-C6 skeleton structure. Natural flavonoids, including their O-glycoside and C-glycoside forms, are synthesized as plant secondary metabolites and thus ubiquitously found in foods of plant origin. Because of the potential health benefits of dietary flavonoids, there has been much interest in characterizing the involvement of gut microbiome and identifying key metabolites and their interactions. For example, equol metabolized from soy products is known to have estrogenic activity.

Reactions:
Daidzin => Daidzein. Daidzin + H2O <=> Daidzein + beta-D-Glucose (R13051, EC 3.2.1.21). Catalysed by beta-glucosidase: KO02_03310, KO02_09520; beta-glucosidase: KO02_16030.
Genistin => Genistein. Genistin + H2O <=> Genistein + beta-D-Glucose (R13052, EC 3.2.1.21). Catalysed by beta-glucosidase: KO02_03310, KO02_09520; beta-glucosidase: KO02_16030.
Rutin => Isoquercitrin. Rutin + H2O <=> Isoquercitrin + beta-L-Rhamnose (R13063, EC 3.2.1.40). Catalysed by alpha-L-rhamnosidase: KO02_09515, KO02_17070.
Isoquercitrin => Quercetin. Isoquercitrin + H2O <=> Quercetin + beta-D-Glucose (R13065, EC 3.2.1.21). Catalysed by beta-glucosidase: KO02_03310, KO02_09520; beta-glucosidase: KO02_16030.
Naringin => Naringenin 7-O-beta-D-glucoside. Naringin + H2O <=> Naringenin 7-O-beta-D-glucoside + beta-L-Rhamnose (R13064, EC 3.2.1.40). Catalysed by alpha-L-rhamnosidase: KO02_09515, KO02_17070.
Naringenin 7-O-beta-D-glucoside => Naringenin. Naringenin 7-O-beta-D-glucoside + H2O <=> Naringenin + beta-D-Glucose (R13081, EC 3.2.1.21). Catalysed by beta-glucosidase: KO02_03310, KO02_09520; beta-glucosidase: KO02_16030.
